De Novo Triacylglycerol Biosynthesis TG(16:1(9Z)/20:0/20:4(8Z,11Z,14Z,17Z)) (SMP0089663, PW090683)

Organism: Rattus norvegicus
Category: Metabolic

Summary
A triglyceride (TG, triacylglycerol, TAG, or triacylglyceride) is an ester derived from glycerol and three fatty acids. Triglycerides are the main constituents of body fat in humans and other animals, as well as vegetable fat. They are also present in the blood to enable the bidirectional transference of adipose fat and blood glucose from the liver, and are a major component of human skin oils (Wikipedia). De novo biosynthesis of triglycerides is also known as the phosphatidic acid pathway, and it is mainly associated with the liver and adipose tissue. All membrane-localized enzymes are coloured dark green in the image. First, dihydroxyacetone phosphate (or glycerone phosphate) from glycolysis is used by the cytosolic enzyme glycerol-3-phosphate dehydrogenase [NAD(+)] to synthesize sn-glycerol 3-phosphate. Second, the mitochondrial outer membrane enzyme glycerol-3-phosphate acyltransferase esterifies an acyl-group to the sn-1 position of sn-glycerol 3-phosphate to form 1-acyl-sn-glycerol 3-phosphate (lysophosphatidic acid or LPA). The next three steps are localized to the endoplasmic reticulum membrane. The enzyme 1-acyl-sn-glycerol-3-phosphate acyltransferase converts LPA into phosphatidic acid (1,2-diacyl-sn-glycerol 3-phosphate) by esterifying an acyl-group to the sn-2 position of the glycerol backbone. Next, magnesium-dependent phosphatidate phosphatase catalyzes the conversion of phosphatidic acid into diacylglycerol. Last, the enzyme diacylglycerol O-acyltransferase synthesizes triacylglycerol from diacylglycerol and a fatty acyl-CoA.

Reactions
1. NADH + Dihydroxyacetone phosphate + Hydrogen Ion => NAD + Glycerol 3-phosphate; catalysed by Glycerol-3-phosphate dehydrogenase [NAD(+)], cytoplasmic (Gpd1l)
2. Palmitoleyl-CoA + Glycerol 3-phosphate => Coenzyme A + LPA(16:1(9Z)/0:0); catalysed by Glycerol-3-phosphate acyltransferase 2, mitochondrial (Gpat2)
3. Transport: LPA(16:1(9Z)/0:0) [Mitochondrial Outer Membrane] => LPA(16:1(9Z)/0:0) [Endoplasmic Reticulum Membrane]
4. Eicosanoyl-CoA + LPA(16:1(9Z)/0:0) => Coenzyme A + PA(16:1(9Z)/20:0); catalysed by 1-acylglycerol-3-phosphate O-acyltransferase 1
5. Water + PA(16:1(9Z)/20:0) => DG(16:1(9Z)/20:0/0:0) + Phosphate; catalysed by Lipin 2
6. DG(16:1(9Z)/20:0/0:0) + Eicosatetraenoyl-CoA => Coenzyme A + TG(16:1(9Z)/20:0/20:4(8Z,11Z,14Z,17Z)); catalysed by Diacylglycerol O-acyltransferase (Dgat1)

Linked pathways
Glycolysis via Dihydroxyacetone phosphate

Proteins
Glycerol-3-phosphate dehydrogenase [NAD(+)] (Gpd1l, D3ZAP9); Glycerol-3-phosphate acyltransferase 2, mitochondrial (Gpat2, D3ZI76); 1-acylglycerol-3-phosphate O-acyltransferase 1; Lipin 2; Diacylglycerol O-acyltransferase 1 (Dgat1, Q9ERM3)

Metabolites
Coenzyme A; DG(16:1(9Z)/20:0/0:0); Dihydroxyacetone phosphate; Eicosanoyl-CoA; Eicosatetraenoyl-CoA; Glycerol 3-phosphate; Hydrogen Ion; LPA(16:1(9Z)/0:0); NAD; NADH; PA(16:1(9Z)/20:0); Palmitoleyl-CoA; Phosphate; TG(16:1(9Z)/20:0/20:4(8Z,11Z,14Z,17Z)); Water